AGORA2 Streptococcus agalactiae GB00923: Starch and sucrose metabolism
Organism: Streptococcus agalactiae GB00923
19 reactions and 12 genes.

- Water + Sucrose 6-phosphate → D-Fructose + D-Glucose 6-phosphate in the cytosol. beta-fructofuranosidase (EC 3.2.1.26), no gene assigned. MetaNetX MNXR82862.
- ADP alpha-D-glucoside(2-) → ADP + Glycogen + proton in the cytosol. glycogen synthase (ADPGlc) (EC 2.4.1.21), encoded by SAG0360_RS114865. MetaNetX MNXR80378.
- Glycogen + hydrogenphosphate → D-Glucose 1-phosphate in the cytosol. glycogen phosphorylase, encoded by glgP [WP_000197731.1] or SAG0360_RS117880. MetaNetX MNXR93939.
- 3-Phospho-D-glyceroyl phosphate + D-Glucose 1-phosphate → 3-Phospho-D-glycerate + Alpha-D-Glucose 1,6-bisphosphate in the cytosol. 3 phospho D glyceroyl phosphate alpha D glucose 1 phosphate 6 phosphotransferase, encoded by SAG0360_RS113925.
- 2 D-Glucose 1-phosphate + proton → Alpha-D-Glucose 1,6-bisphosphate + D-glucose in the cytosol. D Glucose 1 phosphate D glucose 1 phosphate 6 phosphotransferase irreversible, encoded by WP_001062640.1.
- 2 Sucrose ⇌ 1F-beta-D-Fructosylsucrose + D-glucose in the cytosol. Sucrose:sucrose 1F-beta-D-fructosyltransferase, encoded by QOR44_RS01680 [WP_000276183.1] or SAG0360_RS118790.
- maltopentaose + hydrogenphosphate ⇌ D-Glucose 1-phosphate + Maltotetraose in the cytosol. Maltodextrin phosphorylase (maltopentaose) (EC 2.4.1.1), encoded by SAG0360_RS117880 or glgP [WP_000197731.1]. MetaNetX MNXR83380.
- Maltohexaose + hydrogenphosphate ⇌ D-Glucose 1-phosphate + maltopentaose in the cytosol. Maltodextrin phosphorylase (maltohexaose) (EC 2.4.1.1), encoded by glgP [WP_000197731.1] or SAG0360_RS117880. MetaNetX MNXR39735.
- maltoheptaose + hydrogenphosphate ⇌ D-Glucose 1-phosphate + Maltohexaose in the cytosol. Maltodextrin phosphorylase (maltoheptaose) (EC 2.4.1.1), encoded by SAG0360_RS117880 or glgP [WP_000197731.1]. MetaNetX MNXR39736.
- Maltose + Maltohexaose → D-glucose + maltoheptaose in the cytosol. Amylomaltase (maltohexaose) (EC 2.4.1.25), encoded by SAG0360_RS117885. MetaNetX MNXR94166.
- Maltose + maltopentaose → D-glucose + Maltohexaose in the cytosol. Amylomaltase (maltopentaose) (EC 2.4.1.25), encoded by SAG0360_RS117885. MetaNetX MNXR94165.
- Maltose + Maltotetraose → D-glucose + maltopentaose in the cytosol. Amylomaltase (maltotetraose) (EC 2.4.1.25), encoded by SAG0360_RS117885. MetaNetX MNXR94164.
- Water + Maltose 6-phosphate → D-Glucose 6-phosphate + D-glucose in the cytosol. maltose-6-phosphate hydrolase (EC 3.2.1.122), no gene assigned. MetaNetX MNXR93691.
- Water + maltotriose → D-glucose + Maltose in the cytosol. Maltodextrin Glucosidase (Maltotriose) (EC 3.2.1.20), no gene assigned. MetaNetX MNXR101619.
- Maltose + maltotriose → D-glucose + Maltotetraose in the cytosol. Amylomaltase (maltotriose) (EC 2.4.1.25), encoded by SAG0360_RS117885. MetaNetX MNXR94163.
- Acetyl-CoA + Maltose ⇌ Acetyl-maltose + Coenzyme A in the cytosol. maltose O-acetyltransferase (EC 2.3.1.79), encoded by SAG0360_RS122325. MetaNetX MNXR3392.
- 399 Water + pullulan (n=1200 repeat units, alpha-1,4 and alph-1,6 bounds) → 400 maltotriose in the extracellular space. pullulane hydrolysis by alpha-1,6 pullulanase and alpha-amylase (EC 3.2.1.41), no gene assigned.
- Water + alpha,alpha-Trehalose 6-phosphate → D-Glucose 6-phosphate + D-glucose in the cytosol. trehalose-6-phosphate hydrolase (EC 3.2.1.93), encoded by SAG0360_RS121770. MetaNetX MNXR93690.
- Water + Trehalose → 2 D-glucose in the cytosol. Alpha, Alpha-Trehalase (EC 3.2.1.28), encoded by SAG0360_RS114100 or WP_000966715.1. KEGG R06103; MetaNetX MNXR95163.